# Inositol phosphate metabolism - Listeria monocytogenes SLCC2376 (serotype 4c)
KEGG pathway lmon00562
Organism: Listeria monocytogenes SLCC2376 (serotype 4c) (Prokaryotes > Bacteria > Bacilli > Listeria)
The steps and any description are KEGG's general ones. This genome's genes are matched to them by orthology.
Class: Metabolism > Carbohydrate metabolism

## Reactions
* 1D-myo-Inositol 3-phosphate => myo-Inositol. 1D-myo-Inositol 3-phosphate + H2O <=> myo-Inositol + Orthophosphate (R01187, EC 3.1.3.25). Catalysed by myo-inositol-1(or 4)-monophosphatase: LMOSLCC2376_1035.
* 1-Phosphatidyl-D-myo-inositol => Inositol 1-phosphate. 1-Phosphatidyl-D-myo-inositol + H2O <=> Inositol 1-phosphate + 1,2-Diacyl-sn-glycerol (R03332, EC 3.1.4.3, 4.6.1.13). Catalysed by phospholipase C: plcB (LMOSLCC2376_0176); 1-phosphatidylinositol phosphodiesterase: plcA (LMOSLCC2376_0172).
* Inositol 1-phosphate => myo-Inositol. Inositol 1-phosphate + H2O <=> myo-Inositol + Orthophosphate (R01185, EC 3.1.3.25). Catalysed by myo-inositol-1(or 4)-monophosphatase: LMOSLCC2376_1035.
* 3D-3,5/4-Trihydroxycyclohexane-1,2-dione => 5-Deoxy-D-glucuronate. 3D-3,5/4-Trihydroxycyclohexane-1,2-dione + H2O <=> 5-Deoxy-D-glucuronate (R08603, EC 3.7.1.22). Catalysed by 3D-(3,5/4)-trihydroxycyclohexane-1,2-dione acylhydrolase (decyclizing): iolD (LMOSLCC2376_0372).
* 5-Deoxy-D-glucuronate <=> 2-Deoxy-5-keto-D-gluconic acid (R08503, EC 5.3.1.30). Catalysed by 5-deoxy-glucuronate isomerase: iolB (LMOSLCC2376_0370).
* 2-Deoxy-5-keto-D-gluconic acid => 2-Deoxy-5-keto-D-gluconic acid 6-phosphate. 2-Deoxy-5-keto-D-gluconic acid + ATP <=> 2-Deoxy-5-keto-D-gluconic acid 6-phosphate + ADP (R05661, EC 2.7.1.92). Catalysed by 5-dehydro-2-deoxygluconokinase: iolC (LMOSLCC2376_0371).
* 2-Deoxy-5-keto-D-gluconic acid 6-phosphate => Glycerone phosphate + 3-Oxopropanoate. 2-Deoxy-5-keto-D-gluconic acid 6-phosphate <=> 3-Oxopropanoate + Glycerone phosphate (R05378, EC 4.1.2.29). Catalysed by 6-phospho-5-dehydro-2-deoxy-D-gluconate aldolase: fbaA (LMOSLCC2376_2449).
* 3-Oxopropanoate => Acetyl-CoA. 3-Oxopropanoate + CoA + NAD+ <=> Acetyl-CoA + CO2 + NADH + H+ (R00705, EC 1.2.1.18, 1.2.1.27). Catalysed by malonate-semialdehyde dehydrogenase (acetylating) / methylmalonate-semialdehyde dehydrogenase: iolA (LMOSLCC2376_0369).
* 3-Oxopropanoate => Acetyl-CoA. 3-Oxopropanoate + CoA + NADP+ <=> Acetyl-CoA + CO2 + NADPH + H+ (R00706, EC 1.2.1.18). Catalysed by malonate-semialdehyde dehydrogenase (acetylating) / methylmalonate-semialdehyde dehydrogenase: iolA.
* Glycerone phosphate => D-Glyceraldehyde 3-phosphate. D-Glyceraldehyde 3-phosphate <=> Glycerone phosphate (R01015, EC 5.3.1.1). Catalysed by triosephosphate isomerase (TIM): tpiA-1 (LMOSLCC2376_0326), tpi (LMOSLCC2376_2349).
* myo-Inositol 4-phosphate => myo-Inositol. myo-Inositol 4-phosphate + H2O <=> myo-Inositol + Orthophosphate (R01186, EC 3.1.3.25). Catalysed by myo-inositol-1(or 4)-monophosphatase: LMOSLCC2376_1035.
